One subsystem of Path2Models BMID000000141335, a genome-scale metabolic model of Lactobacillus reuteri (strain JCM 1112): 2 reactions and 4 genes.
The model assigns no subsystems; reactions are grouped by the KEGG pathway of their KEGG reaction, so a group may be only a fragment of its pathway. Arrows are two-way because the pipeline did not curate directions.

1. pyruvate:pyruvate acetaldehydetransferase (decarboxylating), EC 2.2.1.6, 4.1.3.18
   H(+) + 2 pyruvate ⇌ CO(2) + 2-acetyllactate  (intracellular)
   Genes: LAR_0126 or MetaCyc_GHNR_128_MONOMER
   KEGG R00006, R00226

2. 2-Acetolactate carboxy-lyase, EC 4.1.1.5
   H(+) + 2-acetyllactate ⇌ CO(2) + (R)-acetoin  (intracellular)
   Genes: LAR_0127 or MetaCyc_GHNR_129_MONOMER
   KEGG R02947, R02948

Subsystem: C5-Branched dibasic acid metabolism